Microbial metabolism in diverse environments - Brasilonema octagenarum
KEGG pathway box01120
Organism: Brasilonema octagenarum (Prokaryotes > Bacteria > Cyanobacteriota > Brasilonema)
Projected from a reference pathway through KEGG orthologs, so not all of it need apply to this organism.
Only part of this genome's gene assignments is listed here.
Class: Pathway map

[CAM (Crassulacean acid metabolism), dark (module M00168, complete in this genome)]
1. Phosphoenolpyruvate + CO2 <=> Oxaloacetate. Orthophosphate + Oxaloacetate <=> H2O + Phosphoenolpyruvate + CO2 (R00345, EC 4.1.1.31). Catalysed by phosphoenolpyruvate carboxylase: DP113_21995.
2. Oxaloacetate <=> (S)-Malate. (S)-Malate + NAD+ <=> Oxaloacetate + NADH + H+ (R00342, EC 1.1.1.37). Catalysed by malate dehydrogenase: mdh (DP113_07535).

[Reductive pentose phosphate cycle (Calvin cycle) (module M00165, partly present)]
1. CO2 + D-Ribulose 1,5-bisphosphate <=> 3-Phospho-D-glycerate. D-Ribulose 1,5-bisphosphate + CO2 + H2O <=> 2 3-Phospho-D-glycerate (R00024, EC 4.1.1.39). Catalysed by ribulose-bisphosphate carboxylase large chain: rbcL (DP113_21695).
2. 3-Phospho-D-glycerate <=> 3-Phospho-D-glyceroyl phosphate. ATP + 3-Phospho-D-glycerate <=> ADP + 3-Phospho-D-glyceroyl phosphate (R01512, EC 2.7.2.3). Catalysed by phosphoglycerate kinase: pgk (DP113_24785).
3. 3-Phospho-D-glyceroyl phosphate <=> D-Glyceraldehyde 3-phosphate. D-Glyceraldehyde 3-phosphate + Orthophosphate + NAD+ <=> 3-Phospho-D-glyceroyl phosphate + NADH + H+ (R01061, EC 1.2.1.12, 1.2.1.59). Catalysed by glyceraldehyde 3-phosphate dehydrogenase (phosphorylating): gap (DP113_18600); glyceraldehyde-3-phosphate dehydrogenase (NAD(P)+) (phosphorylating): gap (DP113_30645). Alternatively: D-Glyceraldehyde 3-phosphate + Orthophosphate + NADP+ <=> 3-Phospho-D-glyceroyl phosphate + NADPH + H+ (R01063, EC 1.2.1.59). Catalysed by glyceraldehyde-3-phosphate dehydrogenase (NAD(P)+) (phosphorylating): gap.
4. D-Glyceraldehyde 3-phosphate <=> Glycerone phosphate. Reaction R01015.
5. D-Glyceraldehyde 3-phosphate + Glycerone phosphate <=> D-Fructose 1,6-bisphosphate. D-Fructose 1,6-bisphosphate <=> Glycerone phosphate + D-Glyceraldehyde 3-phosphate (R01068, EC 4.1.2.13). Catalysed by fructose-bisphosphate aldolase, class II: fba (DP113_06525).
6. D-Fructose 1,6-bisphosphate <=> D-Fructose 6-phosphate. D-Fructose 1,6-bisphosphate + H2O <=> D-Fructose 6-phosphate + Orthophosphate (R00762, EC 3.1.3.11). Catalysed by fructose-1,6-bisphosphatase II / sedoheptulose-1,7-bisphosphatase: glpX (DP113_06635).
7. D-Fructose 6-phosphate + D-Glyceraldehyde 3-phosphate <=> D-Erythrose 4-phosphate + D-Xylulose 5-phosphate (R01067, EC 2.2.1.1). Catalysed by transketolase: tkt (DP113_01580), tkt (DP113_26765).
8. D-Erythrose 4-phosphate + Glycerone phosphate <=> Sedoheptulose 1,7-bisphosphate. Sedoheptulose 1,7-bisphosphate <=> Glycerone phosphate + D-Erythrose 4-phosphate (R01829, EC 4.1.2.13). Catalysed by fructose-bisphosphate aldolase, class II: fba.
9. From the product of step 7: D-Erythrose 4-phosphate + D-Fructose 6-phosphate <=> Sedoheptulose 7-phosphate + D-Glyceraldehyde 3-phosphate. Reaction R08575.
10. From the product of step 8: Sedoheptulose 1,7-bisphosphate <=> Sedoheptulose 7-phosphate. Sedoheptulose 1,7-bisphosphate + H2O <=> Sedoheptulose 7-phosphate + Orthophosphate (R01845, EC 3.1.3.11, 3.1.3.37). Catalysed by fructose-1,6-bisphosphatase II / sedoheptulose-1,7-bisphosphatase: glpX.
11. Sedoheptulose 7-phosphate + D-Glyceraldehyde 3-phosphate <=> D-Ribose 5-phosphate + D-Xylulose 5-phosphate (R01641, EC 2.2.1.1). Catalysed by transketolase: tkt.
12. D-Ribose 5-phosphate <=> D-Ribulose 5-phosphate. Reaction R01056.
13. From the product of step 11: D-Xylulose 5-phosphate <=> D-Ribulose 5-phosphate. Reaction R01529.
14. D-Ribulose 5-phosphate <=> D-Ribulose 1,5-bisphosphate. Reaction R01523.

[Further reactions]
* Acetyl-CoA <=> Malonyl-CoA. ATP + Acetyl-CoA + HCO3- <=> ADP + Orthophosphate + Malonyl-CoA (R00742, EC 6.4.1.2). Catalysed by acetyl-CoA carboxylase, biotin carboxylase subunit: accC (DP113_07350); acetyl-CoA carboxylase carboxyl transferase subunit beta: DP113_15430; acetyl-CoA carboxylase biotin carboxyl carrier protein: DP113_02010.
* Fumarate <=> (S)-Malate. (S)-Malate <=> Fumarate + H2O (R01082, EC 4.2.1.2). Catalysed by fumarate hydratase, class II: fumC (DP113_01815).
* Pyruvate <=> Phosphoenolpyruvate. ATP + Pyruvate + H2O <=> AMP + Phosphoenolpyruvate + Orthophosphate (R00199, EC 2.7.9.2). Catalysed by pyruvate, water dikinase: DP113_03955.
* 2-Oxoglutarate <=> Isocitrate. Isocitrate + NADP+ <=> 2-Oxoglutarate + CO2 + NADPH + H+ (R00267, EC 1.1.1.42). Catalysed by isocitrate dehydrogenase: DP113_09310.
* Isocitrate <=> cis-Aconitate. Isocitrate <=> cis-Aconitate + H2O (R01900, EC 4.2.1.3). Catalysed by aconitate hydratase 2 / 2-methylisocitrate dehydratase: acnB (DP113_23175).
* cis-Aconitate <=> Citrate. Citrate <=> cis-Aconitate + H2O (R01325, EC 4.2.1.3). Catalysed by aconitate hydratase 2 / 2-methylisocitrate dehydratase: acnB.
* Oxaloacetate + Acetyl-CoA <=> Citrate. Citrate + CoA <=> Acetyl-CoA + H2O + Oxaloacetate (R00351, EC 2.3.3.5). Catalysed by 2-methylcitrate synthase: DP113_04210.
* Isocitrate <=> Oxalosuccinate. Isocitrate + NADP+ <=> Oxalosuccinate + NADPH + H+ (R01899, EC 1.1.1.42). Catalysed by isocitrate dehydrogenase: DP113_09310.
* Oxalosuccinate <=> 2-Oxoglutarate. Oxalosuccinate <=> 2-Oxoglutarate + CO2 (R00268, EC 1.1.1.42). Catalysed by isocitrate dehydrogenase: DP113_09310.
* Glycine <=> L-Serine. 5,10-Methylenetetrahydrofolate + Glycine + H2O <=> Tetrahydrofolate + L-Serine (R00945, EC 2.1.2.1). Catalysed by glycine hydroxymethyltransferase: glyA (DP113_03580).
* D-Glucono-1,5-lactone 6-phosphate <=> 6-Phospho-D-gluconate. D-Glucono-1,5-lactone 6-phosphate + H2O <=> 6-Phospho-D-gluconate (R02035, EC 3.1.1.31). Catalysed by 6-phosphogluconolactonase: pgl (DP113_01545), pgl (DP113_29440).
* Acetate <=> Acetyl-CoA. ATP + Acetate + CoA <=> AMP + Diphosphate + Acetyl-CoA (R00235, EC 6.2.1.1). Catalysed by acetyl-CoA synthetase: acs (DP113_30300).
* (2R)-3-Sulfolactate <=> 3-Sulfopyruvate. (2R)-3-Sulfolactate + NAD+ <=> 3-Sulfopyruvate + NADH + H+ (R07136, EC 1.1.1.37). Catalysed by malate dehydrogenase: mdh.
* L-Aspartate <=> 4-Phospho-L-aspartate. ATP + L-Aspartate <=> ADP + 4-Phospho-L-aspartate (R00480, EC 2.7.2.4). Catalysed by aspartate kinase: DP113_26150.
* 3-Oxopropanoate <=> Acetyl-CoA. 3-Oxopropanoate + CoA + NAD+ <=> Acetyl-CoA + CO2 + NADH + H+ (R00705, EC 1.2.1.18, 1.2.1.27). Catalysed by malonate-semialdehyde dehydrogenase (acetylating) / methylmalonate-semialdehyde dehydrogenase: mmsA (DP113_32490).
* 3-Oxopropanoate <=> Acetyl-CoA. 3-Oxopropanoate + CoA + NADP+ <=> Acetyl-CoA + CO2 + NADPH + H+ (R00706, EC 1.2.1.18). Catalysed by malonate-semialdehyde dehydrogenase (acetylating) / methylmalonate-semialdehyde dehydrogenase: mmsA.
* Sulfate <=> Adenylyl sulfate. ATP + Sulfate <=> Diphosphate + Adenylyl sulfate (R00529, EC 2.7.7.4). Catalysed by sulfate adenylyltransferase: sat (DP113_26380).
* (Z)-But-2-ene-1,2,3-tricarboxylate <=> (2S,3R)-3-Hydroxybutane-1,2,3-tricarboxylate. (2S,3R)-3-Hydroxybutane-1,2,3-tricarboxylate <=> (Z)-But-2-ene-1,2,3-tricarboxylate + H2O (R04425, EC 4.2.1.99). Catalysed by aconitate hydratase 2 / 2-methylisocitrate dehydratase: acnB.
* Acetylene <=> Ethylene. Acetylene + Reduced ferredoxin + 2 H+ + ATP + H2O <=> Ethylene + Oxidized ferredoxin + ADP + Orthophosphate (R05496, EC 1.18.6.1). Catalysed by nitrogenase molybdenum-iron protein alpha chain: nifD (DP113_11160); nitrogenase iron protein NifH: nifH (DP113_11165), nifH (DP113_21585).
* Glycolate <=> Glyoxylate. Glycolate + Oxygen <=> Glyoxylate + Hydrogen peroxide (R00475, EC 1.1.3.15). Catalysed by glycolate dehydrogenase FAD-linked subunit: glcD (DP113_00625); glycolate dehydrogenase iron-sulfur subunit: DP113_22610.
* Glycolate <=> Glyoxylate. Glycolate + Acceptor <=> Glyoxylate + Reduced acceptor (R00476, EC 1.1.99.14). Catalysed by glycolate dehydrogenase FAD-linked subunit: glcD; glycolate dehydrogenase iron-sulfur subunit: DP113_22610.
* Pyruvate <=> Phosphoenolpyruvate. ATP + Pyruvate <=> ADP + Phosphoenolpyruvate (R00200, EC 2.7.1.40). Catalysed by pyruvate kinase: pyk (DP113_02685).
* Pyruvate <=> Acetyl-CoA. Pyruvate + CoA + NAD+ <=> Acetyl-CoA + CO2 + NADH + H+ (R00209, EC 1.2.1.104). Catalysed by pyruvate dehydrogenase E1 component subunit alpha: pdhA (DP113_06510); dihydrolipoyl dehydrogenase: lpdA (DP113_27605).
* 2-Oxoglutarate <=> Succinyl-CoA. 2-Oxoglutarate + CoA + NAD+ <=> Succinyl-CoA + CO2 + NADH + H+ (R08549, EC 1.2.1.105). Catalysed by dihydrolipoyl dehydrogenase: lpdA.
* L-Glutamyl-tRNA(Glu) <=> (S)-4-Amino-5-oxopentanoate. L-Glutamyl-tRNA(Glu) + NADPH + H+ <=> (S)-4-Amino-5-oxopentanoate + tRNA(Glu) + NADP+ (R04109, EC 1.2.1.70). Catalysed by glutamyl-tRNA reductase: DP113_05160, DP113_06630.
* (S)-4-Amino-5-oxopentanoate <=> 5-Aminolevulinate. 5-Aminolevulinate <=> (S)-4-Amino-5-oxopentanoate (R02272, EC 5.4.3.8). Catalysed by glutamate-1-semialdehyde 2,1-aminomutase: hemL (DP113_16305).
* 5-Aminolevulinate <=> Porphobilinogen. 2 5-Aminolevulinate <=> Porphobilinogen + 2 H2O (R00036, EC 4.2.1.24). Catalysed by porphobilinogen synthase: DP113_05100.
* Hydroxymethylbilane <=> Uroporphyrinogen III. Hydroxymethylbilane <=> Uroporphyrinogen III + H2O (R03165, EC 4.2.1.75). Catalysed by uroporphyrinogen III methyltransferase / synthase: cobA (DP113_06205).
* Uroporphyrinogen III <=> Precorrin 2. 2 S-Adenosyl-L-methionine + Uroporphyrinogen III <=> 2 S-Adenosyl-L-homocysteine + Precorrin 2 (R03194, EC 2.1.1.107). Catalysed by uroporphyrin-III C-methyltransferase: cobA (DP113_21405); uroporphyrinogen III methyltransferase / synthase: cobA.
* 3-Phospho-D-glycerate <=> 3-Phosphonooxypyruvate. 3-Phospho-D-glycerate + NAD+ <=> 3-Phosphonooxypyruvate + NADH + H+ (R01513, EC 1.1.1.95). Catalysed by D-3-phosphoglycerate dehydrogenase / 2-oxoglutarate reductase: DP113_24035.
* L-Serine <=> O-Acetyl-L-serine. L-Serine + Acetyl-CoA <=> O-Acetyl-L-serine + CoA (R00586, EC 2.3.1.30). Catalysed by serine O-acetyltransferase: DP113_02565.
* L-Serine <=> 5,10-Methylenetetrahydromethanopterin. L-Serine + 5,6,7,8-Tetrahydromethanopterin <=> 5,10-Methylenetetrahydromethanopterin + Glycine + H2O (R09099, EC 2.1.2.1). Catalysed by glycine hydroxymethyltransferase: glyA.
* S-(Hydroxymethyl)glutathione <=> S-Formylglutathione. S-(Hydroxymethyl)glutathione + NAD+ <=> S-Formylglutathione + NADH + H+ (R06983, EC 1.1.1.284). Catalysed by S-(hydroxymethyl)glutathione dehydrogenase / alcohol dehydrogenase: DP113_20160.
* S-Formylglutathione <=> Formate. S-Formylglutathione + H2O <=> Formate + Glutathione (R00527, EC 3.1.2.12). Catalysed by S-formylglutathione hydrolase: fghA (DP113_22445).
* Xanthine <=> Urate. Xanthine + NAD+ + H2O <=> Urate + NADH + H+ (R02103, EC 1.17.1.4). Catalysed by xanthine dehydrogenase YagS FAD-binding subunit: DP113_04840.
* (S)-Allantoin <=> Allantoate. (S)-Allantoin + H2O <=> Allantoate (R02425, EC 3.5.2.5). Catalysed by allantoinase: DP113_29250.
* Urea <=> HCO3- + Ammonia. Urea + 2 H2O <=> HCO3- + 2 Ammonia (R13420, EC 3.5.1.5). Catalysed by urease subunit alpha: ureC (DP113_07950); urease subunit gamma: ureA (DP113_08010).
* Ammonia <=> L-Glutamine. ATP + L-Glutamate + Ammonia <=> ADP + Orthophosphate + L-Glutamine (R00253, EC 6.3.1.2). Catalysed by glutamine synthetase: glnA (DP113_25905).
* Nitrogen <=> Ammonia. 16 ATP + Nitrogen + 8 Reduced ferredoxin + 8 H+ + 16 H2O <=> 16 Orthophosphate + 16 ADP + 8 Oxidized ferredoxin + 2 Ammonia + Hydrogen (R05185, EC 1.18.6.1). Catalysed by nitrogenase molybdenum-iron protein alpha chain: nifD; nitrogenase iron protein NifH: nifH.
* Thiosulfate <=> Sulfite. Thiosulfate + Cyanide ion <=> Sulfite + Thiocyanate (R01931, EC 2.8.1.1). Catalysed by thiosulfate/3-mercaptopyruvate sulfurtransferase: DP113_17455.
* Ethanol <=> Acetaldehyde. Ethanol + NAD+ <=> Acetaldehyde + NADH + H+ (R00754, EC 1.1.1.1). Catalysed by alcohol dehydrogenase: DP113_28820; S-(hydroxymethyl)glutathione dehydrogenase / alcohol dehydrogenase: DP113_20160.
* D-Fructose 1-phosphate <=> Glycerone phosphate. D-Fructose 1-phosphate <=> Glycerone phosphate + D-Glyceraldehyde (R02568, EC 4.1.2.13). Catalysed by fructose-bisphosphate aldolase, class II: fba.
* D-Glucono-1,5-lactone <=> D-Gluconic acid. D-Glucono-1,5-lactone + H2O <=> D-Gluconic acid (R01519, EC 3.1.1.17). Catalysed by gluconolactonase: DP113_27700.
* beta-D-Glucose <=> beta-D-Glucose 6-phosphate. ATP + beta-D-Glucose <=> ADP + beta-D-Glucose 6-phosphate (R01600, EC 2.7.1.2). Catalysed by glucokinase: DP113_27975; glucokinase: DP113_02235, DP113_14275.
* beta-D-Glucose <=> beta-D-Glucose 6-phosphate. Polyphosphate + beta-D-Glucose <=> Polyphosphate + beta-D-Glucose 6-phosphate (R02187, EC 2.7.1.63). Catalysed by polyphosphate glucokinase: DP113_21825.
* alpha-D-Glucose <=> alpha-D-Glucose 6-phosphate. ATP + alpha-D-Glucose <=> ADP + alpha-D-Glucose 6-phosphate (R01786, EC 2.7.1.2). Catalysed by glucokinase: DP113_27975; glucokinase: DP113_02235, DP113_14275.
* alpha-D-Glucose <=> alpha-D-Glucose 6-phosphate. Polyphosphate + alpha-D-Glucose <=> Polyphosphate + alpha-D-Glucose 6-phosphate (R02189, EC 2.7.1.63). Catalysed by polyphosphate glucokinase: DP113_21825.
* Benzoyl phosphate <=> Benzoate. Benzoyl phosphate + H2O <=> Benzoate + Orthophosphate (R01421, EC 3.6.1.7). Catalysed by acylphosphatase: DP113_22870.
* Cholesterol <=> Cholest-4-en-3-one. Cholesterol + Oxygen <=> Cholest-4-en-3-one + Hydrogen peroxide (R01459, EC 1.1.3.6). Catalysed by cholesterol oxidase: DP113_07685.
* O-Phospho-L-homoserine <=> L-Threonine. O-Phospho-L-homoserine + H2O <=> L-Threonine + Orthophosphate (R01466, EC 4.2.3.1). Catalysed by threonine synthase: DP113_24685.
* epsilon-Caprolactone <=> 6-Hydroxyhexanoic acid. epsilon-Caprolactone + H2O <=> 6-Hydroxyhexanoic acid (R03751, EC 3.1.1.17). Catalysed by gluconolactonase: DP113_27700.
* meso-2,6-Diaminoheptanedioate <=> L-Lysine. meso-2,6-Diaminoheptanedioate <=> L-Lysine + CO2 (R00451, EC 4.1.1.20). Catalysed by diaminopimelate decarboxylase: lysA (DP113_00860).
* Protoanemonin <=> cis-Acetylacrylate. Protoanemonin + H2O <=> cis-Acetylacrylate (R05510, EC 3.1.1.45). Catalysed by carboxymethylenebutenolidase: DP113_05805.
* cis-4-Carboxymethylenebut-2-en-4-olide <=> 2-Maleylacetate. cis-4-Carboxymethylenebut-2-en-4-olide + H2O <=> 2-Maleylacetate (R03893, EC 3.1.1.45). Catalysed by carboxymethylenebutenolidase: DP113_05805.
* trans-3-Chloro-2-propene-1-ol <=> trans-3-Chloroallyl aldehyde. trans-3-Chloro-2-propene-1-ol + NAD+ <=> trans-3-Chloroallyl aldehyde + NADH + H+ (R05233, EC 1.1.1.1). Catalysed by alcohol dehydrogenase: DP113_28820; S-(hydroxymethyl)glutathione dehydrogenase / alcohol dehydrogenase: DP113_20160.
* cis-3-Chloro-2-propene-1-ol <=> cis-3-Chloroallyl aldehyde. cis-3-Chloro-2-propene-1-ol + NAD+ <=> cis-3-Chloroallyl aldehyde + NADH + H+ (R05234, EC 1.1.1.1). Catalysed by alcohol dehydrogenase: DP113_28820; S-(hydroxymethyl)glutathione dehydrogenase / alcohol dehydrogenase: DP113_20160.
* Hydroxylaminobenzene <=> 2-Aminophenol. 2-Aminophenol <=> Hydroxylaminobenzene (R05383, EC 5.4.4.1). Catalysed by (hydroxyamino)benzene mutase: DP113_13205.
* cis-2-Chloro-4-carboxymethylenebut-2-en-1,4-olide <=> 2-Chloromaleylacetate. cis-2-Chloro-4-carboxymethylenebut-2-en-1,4-olide + H2O <=> 2-Chloromaleylacetate (R05511, EC 3.1.1.45). Catalysed by carboxymethylenebutenolidase: DP113_05805.
* trans-4-Carboxymethylenebut-2-en-4-olide <=> 2-Maleylacetate. trans-4-Carboxymethylenebut-2-en-4-olide + H2O <=> 2-Maleylacetate (R06838, EC 3.1.1.45). Catalysed by carboxymethylenebutenolidase: DP113_05805.
* 2,5-Dichloro-carboxymethylenebut-2-en-4-olide <=> 2,5-Dichloro-4-oxohex-2-enedioate. 2,5-Dichloro-carboxymethylenebut-2-en-4-olide + H2O <=> 2,5-Dichloro-4-oxohex-2-enedioate (R06835, EC 3.1.1.45). Catalysed by carboxymethylenebutenolidase: DP113_05805.
* 1-Hydroxymethylnaphthalene <=> 1-Naphthaldehyde. 1-Hydroxymethylnaphthalene + NAD+ <=> 1-Naphthaldehyde + NADH + H+ (R06917, EC 1.1.1.1). Catalysed by alcohol dehydrogenase: DP113_28820; S-(hydroxymethyl)glutathione dehydrogenase / alcohol dehydrogenase: DP113_20160.
* (2-Naphthyl)methanol <=> 2-Naphthaldehyde. (2-Naphthyl)methanol + NAD+ <=> 2-Naphthaldehyde + NADH + H+ (R06927, EC 1.1.1.1). Catalysed by alcohol dehydrogenase: DP113_28820; S-(hydroxymethyl)glutathione dehydrogenase / alcohol dehydrogenase: DP113_20160.
* Trinitrotoluene <=> 4-Hydroxylamino-2,6-dinitrotoluene. Trinitrotoluene + 2 NADPH + 2 H+ <=> 4-Hydroxylamino-2,6-dinitrotoluene + 2 NADP+ + H2O (R08014, EC 1.-.-.-). Catalysed by N-ethylmaleimide reductase: DP113_02145.
* Trinitrotoluene <=> 4-Hydroxylamino-2,6-dinitrotoluene. Trinitrotoluene + 2 NADH + 2 H+ <=> 4-Hydroxylamino-2,6-dinitrotoluene + 2 NAD+ + H2O (R08017, EC 1.-.-.-). Catalysed by N-ethylmaleimide reductase: DP113_02145.
* Trinitrotoluene <=> 2-Hydroxylamino-4,6-dinitrotoluene. Trinitrotoluene + 2 NADH + 2 H+ <=> 2-Hydroxylamino-4,6-dinitrotoluene + 2 NAD+ + H2O (R08042, EC 1.-.-.-). Catalysed by N-ethylmaleimide reductase: DP113_02145.
* 5-Fluoromuconolactone <=> 2-Maleylacetate. 5-Fluoromuconolactone + H2O <=> 2-Maleylacetate + Hydrofluoric acid (R08120, EC 3.1.1.45). Catalysed by carboxymethylenebutenolidase: DP113_05805.
* 4-Fluoromuconolactone <=> 2-Maleylacetate. 4-Fluoromuconolactone + H2O <=> 2-Maleylacetate + Hydrofluoric acid (R08121, EC 3.1.1.45). Catalysed by carboxymethylenebutenolidase: DP113_05805.
* 2,3,5-Trichlorodienelactone <=> 2,3,5-Trichloromaleylacetate. 2,3,5-Trichlorodienelactone + H2O <=> 2,3,5-Trichloromaleylacetate (R09136, EC 3.1.1.45). Catalysed by carboxymethylenebutenolidase: DP113_05805.
* 3-Chloro-2-methyldienelactone <=> 3-Chloro-2-methylmaleylacetate. 3-Chloro-2-methyldienelactone + H2O <=> 3-Chloro-2-methylmaleylacetate (R09220, EC 3.1.1.45). Catalysed by carboxymethylenebutenolidase: DP113_05805.
* 2-Chloro-5-methyl-cis-dienelactone <=> 2-Chloro-5-methylmaleylacetate. 2-Chloro-5-methyl-cis-dienelactone + H2O <=> 2-Chloro-5-methylmaleylacetate (R09222, EC 3.1.1.45). Catalysed by carboxymethylenebutenolidase: DP113_05805.
* Methanesulfonic acid <=> Sulfite. Methanesulfonic acid + Reduced FMN + Oxygen <=> FMN + Sulfite + H2O + Formaldehyde (R10206, EC 1.14.14.34, 1.14.14.5). Catalysed by FMN reductase: ssuE (DP113_15450); alkanesulfonate monooxygenase: ssuD (DP113_10650), ssuD (DP113_12760).

[Modules complete in this genome]
* Pentose phosphate pathway, non-oxidative phase, fructose-6P => ribose-5P (M00007)
* CAM (Crassulacean acid metabolism), dark (M00168)
